Folate Metabolism in an organism or community that the file does not name
Subsystem of target_model_Cluster09_nrps_t1pks (kaist-sbml/gem), a genome-scale metabolic model of an organism or community that the file does not name. It holds 8 reactions and 35 genes.

- H2O + NAD+ + Glycolaldehyde → Glycolate + 2 H+ + NADH in the cytoplasm. Glycolaldehyde dehydrogenase (EC 1.2.1.21), encoded by SAP1_RS17825 or SAP1_RS33980 or SAP1_RS06455 or SAP1_RS13545 or SAP1_RS13635 or SAP1_RS27635 or SAP1_RS35785 or SAP1_RS30250 or SAP1_RS04430 or SAP1_RS24095 or SAP1_RS17380 or SAP1_RS08625 or SAP1_RS19705 or SAP1_RS36740 or SAP1_RS13490 or SAP1_RS34645 or SAP1_RS36865 or SAP1_RS25945 or SAP1_RS36965.
- 5-Formyltetrahydrofolate + H+ → 5,10-Methenyltetrahydrofolate + H2O in the cytoplasm. Aminomethyltransferase (EC 2.1.2.10), encoded by SAP1_RS19040.
- 5,10-Methenyltetrahydrofolate + H2O ⇌ 10-Formyltetrahydrofolate + H+ in the cytoplasm. methenyltetrahydrofolate cyclohydrolase (EC 1.5.1.15, 3.5.4.9), encoded by SAP1_RS17865 or SAP1_RS03225.
- 10-Formyltetrahydrofolate + H2O → 5,6,7,8-Tetrahydrofolate + Formate + H+ in the cytoplasm. formyltetrahydrofolate deformylase (EC 3.5.1.10), encoded by SAP1_RS19950.
- Glycine + 5,6,7,8-Tetrahydrofolate + NAD+ → Ammonium + NADH + 5,10-Methylenetetrahydrofolate + CO2 in the cytoplasm. Glycine Cleavage System (EC 1.4.4.2, 1.8.1.4, 2.1.2.10), encoded by (SAP1_RS03860 and SAP1_RS37835 and SAP1_RS35995 and SAP1_RS14490 and SAP1_RS14485) or SAP1_RS17345 or SAP1_RS31110 or SAP1_RS03860 or SAP1_RS11350.
- NADP+ + 5,10-Methylenetetrahydrofolate ⇌ 5,10-Methenyltetrahydrofolate + NADPH in the cytoplasm. methylenetetrahydrofolate dehydrogenase (NADP) (EC 1.5.1.5), encoded by SAP1_RS17865 or SAP1_RS03225.
- 5,10-Methenyltetrahydrofolate + H2O → H+ + 5-Formyltetrahydrofolate in the cytoplasm. Tetrahydrofolate aminomethyltransferase (EC 2.1.2.10), encoded by SAP1_RS14495 or SAP1_RS17750 or SAP1_RS15155 or SAP1_RS14495 or SAP1_RS17750 or SAP1_RS15155.
- 5,10-Methylenetetrahydrofolate + 2 H+ + NADH → 5-Methyltetrahydrofolate + NAD+ in the cytoplasm. 5,10-methylenetetrahydrofolate reductase (NADH) (EC 1.5.1.20), encoded by SAP1_RS31490.